Pathway: Metabolic pathways - Rhinichthys klamathensis goyatoka (western speckled dace) (part 3 of 12)
KEGG pathway rkg01100
Organism: Rhinichthys klamathensis goyatoka (western speckled dace) (Eukaryotes > Animals > Fishes > Cypriniformes)
Projected from a reference pathway through KEGG orthologs, so not all of it need apply to this organism.

[Tetrahydrobiopterin biosynthesis, GTP => BH4 (module M00842, complete in this genome)]
Step 5: 7,8-Dihydroneopterin 3'-triphosphate <=> 6-Pyruvoyltetrahydropterin. 7,8-Dihydroneopterin 3'-triphosphate <=> 6-Pyruvoyltetrahydropterin + Triphosphate (R04286, EC 4.2.3.12). Catalysed by 6-pyruvoyltetrahydropterin/6-carboxytetrahydropterin synthase: pts (130076369).
Step 6: 6-Pyruvoyltetrahydropterin <=> Tetrahydrobiopterin. Tetrahydrobiopterin + 2 NADP+ <=> 6-Pyruvoyltetrahydropterin + 2 NADPH + 2 H+ (R08208, EC 1.1.1.153). Catalysed by sepiapterin reductase: sprb (130076745), spra (130079883).

[Pyrimidine deoxyribonucleotide biosynthesis, UDP => dTTP (module M00938, complete in this genome)]
Step 1: UDP <=> dUDP. Reaction R02018 (rrm1, rrm2b, 130075498), as in step 7 of module M00053.
Step 2: dUDP <=> dUTP. Reaction R02331 (nme3, 130077964, nme7, nme2a, 130095072, 130095073, nme6, ak9), as in step 8 of module M00053.
Step 3: dUTP <=> dUMP. dUTP + H2O <=> dUMP + Diphosphate (R02100, EC 3.6.1.23). Catalysed by dUTP diphosphatase: 130077534.
Step 4: dUMP <=> dTMP. dUMP + 5,10-Methylenetetrahydrofolate <=> Dihydrofolate + dTMP (R02101, EC 2.1.1.45). Catalysed by thymidylate synthase: tyms (130090461).
Step 5: dTMP <=> dTDP. ATP + dTMP <=> ADP + dTDP (R02094, EC 2.7.4.9). Catalysed by dTMP kinase: dtymk (130081144).
Step 6: dTDP <=> dTTP. ATP + dTDP <=> ADP + dTTP (R02093, EC 2.7.4.6). Catalysed by nucleoside-diphosphate kinase: nme3, 130077964, nme7, nme2a, 130095072, 130095073, nme6; adenylate/nucleoside-diphosphate kinase: ak9.

[Urea cycle (module M00029, complete in this genome)]
Step 1: Ammonia <=> Carbamoyl phosphate. 2 ATP + Ammonia + CO2 + H2O <=> 2 ADP + Orthophosphate + Carbamoyl phosphate (R00149, EC 6.3.4.16). Catalysed by carbamoyl-phosphate synthase (ammonia): cps1 (130096638).
Step 2: Carbamoyl phosphate + L-Ornithine <=> L-Citrulline. Carbamoyl phosphate + L-Ornithine <=> Orthophosphate + L-Citrulline (R01398, EC 2.1.3.3). Catalysed by ornithine carbamoyltransferase: otc (130094434).
Step 3: L-Citrulline + L-Aspartate <=> N-(L-Arginino)succinate. ATP + L-Citrulline + L-Aspartate <=> AMP + Diphosphate + N-(L-Arginino)succinate (R01954, EC 6.3.4.5). Catalysed by argininosuccinate synthase: ass1 (130088381).
Step 4: N-(L-Arginino)succinate <=> L-Arginine + Fumarate. N-(L-Arginino)succinate <=> Fumarate + L-Arginine (R01086, EC 4.3.2.1). Catalysed by argininosuccinate lyase: asl (130095361).
Step 5: L-Arginine <=> L-Ornithine + Urea. L-Arginine + H2O <=> L-Ornithine + Urea (R00551, EC 3.5.3.1). Catalysed by arginase: arg1 (130080458).

[Pyrimidine ribonucleotide biosynthesis, UMP => UDP/UTP,CDP/CTP (module M00052, complete in this genome)]
Step 1: UMP <=> UDP. ATP + UMP <=> ADP + UDP (R00158, EC 2.7.4.14). Catalysed by UMP-CMP kinase: cmpk1 (130096769); UMP-CMP kinase 2, mitochondrial: cmpk2 (130080277).
Step 2: UDP <=> UTP. ATP + UDP <=> ADP + UTP (R00156, EC 2.7.4.6). Catalysed by nucleoside-diphosphate kinase: nme3, 130077964, nme7, nme2a, 130095072, 130095073, nme6; adenylate/nucleoside-diphosphate kinase: ak9.
Step 3: UTP <=> CTP. ATP + UTP + Ammonia <=> ADP + Orthophosphate + CTP (R00571, EC 6.3.4.2). Catalysed by CTP synthase: ctps1a (130077889), ctps1b (130104372). Alternatively: ATP + UTP + L-Glutamine + H2O <=> ADP + Orthophosphate + CTP + L-Glutamate (R00573, EC 6.3.4.2). Catalysed by CTP synthase: ctps1a, ctps1b.
Step 4: CTP <=> CDP. ATP + CDP <=> ADP + CTP (R00570, EC 2.7.4.6). Catalysed by nucleoside-diphosphate kinase: nme3, 130077964, nme7, nme2a, 130095072, 130095073, nme6; adenylate/nucleoside-diphosphate kinase: ak9.

[C1-unit interconversion, eukaryotes (module M00141, complete in this genome)]
Step 1: Tetrahydrofolate <=> 5,10-Methylenetetrahydrofolate. 5,10-Methylenetetrahydrofolate + Glycine + H2O <=> Tetrahydrofolate + L-Serine (R00945, EC 2.1.2.1). Catalysed by glycine hydroxymethyltransferase: 130094996, 130094998, 130094999.
Step 2: 5,10-Methylenetetrahydrofolate <=> 5,10-Methenyltetrahydrofolate. 5,10-Methylenetetrahydrofolate + NADP+ <=> 5,10-Methenyltetrahydrofolate + NADPH (R01220, EC 1.5.1.5). Catalysed by methylenetetrahydrofolate dehydrogenase (NADP+) / methenyltetrahydrofolate cyclohydrolase / formyltetrahydrofolate synthetase: mthfd1b (130088922), mthfd1a (130089128). Alternatively: 5,10-Methylenetetrahydrofolate + NAD+ <=> 5,10-Methenyltetrahydrofolate + NADH (R01218, EC 1.5.1.15). Catalysed by methylenetetrahydrofolate dehydrogenase(NAD+) / 5,10-methenyltetrahydrofolate cyclohydrolase: mthfd2 (130069117), mthfd2l (130072424).
Step 3: 5,10-Methenyltetrahydrofolate <=> 10-Formyltetrahydrofolate. 5,10-Methenyltetrahydrofolate + H2O <=> 10-Formyltetrahydrofolate + H+ (R01655, EC 3.5.4.9). Catalysed by methylenetetrahydrofolate dehydrogenase (NADP+) / methenyltetrahydrofolate cyclohydrolase / formyltetrahydrofolate synthetase: mthfd1b, mthfd1a; methylenetetrahydrofolate dehydrogenase(NAD+) / 5,10-methenyltetrahydrofolate cyclohydrolase: mthfd2, mthfd2l.
Step 4: 10-Formyltetrahydrofolate <=> Tetrahydrofolate. Tetrahydrofolate + Formate + ATP <=> ADP + Orthophosphate + 10-Formyltetrahydrofolate (R00943, EC 6.3.4.3). Catalysed by methylenetetrahydrofolate dehydrogenase (NADP+) / methenyltetrahydrofolate cyclohydrolase / formyltetrahydrofolate synthetase: mthfd1b, mthfd1a; monofunctional C1-tetrahydrofolate synthase, mitochondrial: mthfd1l (130091819).

[Catecholamine biosynthesis, tyrosine => dopamine => noradrenaline => adrenaline (module M00042, complete in this genome)]
Step 1: L-Tyrosine <=> 3,4-Dihydroxy-L-phenylalanine. L-Tyrosine + Oxygen <=> 3,4-Dihydroxy-L-phenylalanine + H2O (R00731, EC 1.14.18.1). Catalysed by tyrosinase: tyr (130101119). Alternatively: Tetrahydrobiopterin + L-Tyrosine + Oxygen <=> 3,4-Dihydroxy-L-phenylalanine + Dihydrobiopterin + H2O (R01815, EC 1.14.16.2). Catalysed by tyrosine 3-monooxygenase: th2 (130072230), th (130086004).
Step 2: 3,4-Dihydroxy-L-phenylalanine <=> Dopamine. 3,4-Dihydroxy-L-phenylalanine <=> Dopamine + CO2 (R02080, EC 4.1.1.28). Catalysed by aromatic-L-amino-acid/L-tryptophan decarboxylase: ddc (130089870).
Step 3: Dopamine <=> L-Noradrenaline. Dopamine + 2 Ascorbate + Oxygen <=> L-Noradrenaline + 2 Monodehydroascorbate + H2O (R02535, EC 1.14.17.1). Catalysed by dopamine beta-monooxygenase: dbh (130073531).
Step 4: L-Noradrenaline <=> L-Adrenaline. S-Adenosyl-L-methionine + L-Noradrenaline <=> S-Adenosyl-L-homocysteine + L-Adrenaline (R02533, EC 2.1.1.28). Catalysed by phenylethanolamine N-methyltransferase: 130087361.

[Coenzyme A biosynthesis, pantothenate => CoA (module M00120, complete in this genome)]
Step 1: Pantothenate <=> D-4'-Phosphopantothenate. ATP + Pantothenate <=> ADP + D-4'-Phosphopantothenate (R03018, EC 2.7.1.33). Catalysed by type II pantothenate kinase: pank2 (130083065), pank1b (130086851), pank1a (130097440).
Step 2: D-4'-Phosphopantothenate <=> (R)-4'-Phosphopantothenoyl-L-cysteine. ATP + D-4'-Phosphopantothenate + L-Cysteine <=> AMP + Diphosphate + (R)-4'-Phosphopantothenoyl-L-cysteine (R04230, EC 6.3.2.51). Catalysed by phosphopantothenate---cysteine ligase (ATP): ppcs (130085600).
Step 3: (R)-4'-Phosphopantothenoyl-L-cysteine <=> Pantetheine 4'-phosphate. (R)-4'-Phosphopantothenoyl-L-cysteine <=> Pantetheine 4'-phosphate + CO2 (R03269, EC 4.1.1.36). Catalysed by phosphopantothenoylcysteine decarboxylase: ppcdc (130087804).
Step 4: Pantetheine 4'-phosphate <=> Dephospho-CoA. ATP + Pantetheine 4'-phosphate <=> Diphosphate + Dephospho-CoA (R03035, EC 2.7.7.3). Catalysed by phosphopantetheine adenylyltransferase / dephospho-CoA kinase: coasy (130084149).
Step 5: Dephospho-CoA <=> CoA. ATP + Dephospho-CoA <=> ADP + CoA (R00130, EC 2.7.1.24). Catalysed by dephospho-CoA kinase: dcakd (130084171); phosphopantetheine adenylyltransferase / dephospho-CoA kinase: coasy.

[Sphingosine biosynthesis (module M00099, complete in this genome)]
Step 1: Palmitoyl-CoA <=> 3-Dehydrosphinganine. Palmitoyl-CoA + L-Serine <=> 3-Dehydrosphinganine + CoA + CO2 (R01281, EC 2.3.1.50). Catalysed by serine palmitoyltransferase: sptlc2a (130070577), sptlc1 (130071192), sptlc3 (130088297), sptlc2b (130096007).
Step 2: 3-Dehydrosphinganine <=> Sphinganine. Sphinganine + NADP+ <=> 3-Dehydrosphinganine + NADPH + H+ (R02978, EC 1.1.1.102). Catalysed by 3-dehydrosphinganine reductase: kdsr (130096562).
Step 3: Sphinganine <=> Dihydroceramide. Acyl-CoA + Sphinganine <=> CoA + Dihydroceramide (R06517, EC 2.3.1.291, 2.3.1.297, 2.3.1.298, 2.3.1.299). Catalysed by sphingoid base N-stearoyltransferase: cers1 (130077453); sphingoid base N-palmitoyltransferase: cers5 (130073753), cers6 (130105447); very-long-chain ceramide synthase: cers4b (130075346), cers4a (130077446), cers2b (130090507), cers2a (130102394); very-long-chain ceramide synthase / ultra-long-chain ceramide synthase: cers3b (130071289), cers3a (130074049).
Step 4: Dihydroceramide <=> N-Acylsphingosine. Dihydroceramide + 2 Ferrocytochrome b5 + Oxygen + 2 H+ <=> N-Acylsphingosine + 2 Ferricytochrome b5 + 2 H2O (R06519, EC 1.14.19.17). Catalysed by sphingolipid 4-desaturase/C4-monooxygenase: degs2 (130100732), degs1 (130103855).
Step 5: N-Acylsphingosine <=> Sphingosine. N-Acylsphingosine + H2O <=> Fatty acid + Sphingosine (R01494, EC 3.5.1.23). Catalysed by alkaline ceramidase: acer1 (130086170), acer2 (130090462); acid ceramidase: asah1a (130071438), asah1b (130089476); neutral ceramidase: asah2 (130080532).

[N-glycan precursor trimming (module M00073, complete in this genome)]
Step 1: (Glc)3 (GlcNAc)2 (Man)9 (Asn)1 <=> (Glc)2 (GlcNAc)2 (Man)9 (Asn)1. H2O + G00009 <=> beta-D-Glucose + G00171 (R05979, EC 3.2.1.106). Catalysed by mannosyl-oligosaccharide glucosidase: mogs (130084959).
Step 2: (Glc)2 (GlcNAc)2 (Man)9 (Asn)1 <=> (Glc)1 (GlcNAc)2 (Man)9 (Asn)1. H2O + G00171 <=> D-Glucose + G00010 (R05980, EC 3.2.1.207). Catalysed by mannosyl-oligosaccharide alpha-1,3-glucosidase: ganaba (130082547), ganabb (130089770).
Step 3: (Glc)1 (GlcNAc)2 (Man)9 (Asn)1 <=> (GlcNAc)2 (Man)9 (Asn)1. H2O + G00010 <=> D-Glucose + G00011 (R05981, EC 3.2.1.207). Catalysed by mannosyl-oligosaccharide alpha-1,3-glucosidase: ganaba, ganabb.
Step 4: (GlcNAc)2 (Man)9 (Asn)1 <=> (GlcNAc)2 (Man)8 (Asn)1. H2O + G00011 <=> D-Mannose + G10694 (R06722, EC 3.2.1.209). Catalysed by endoplasmic reticulum Man9GlcNAc2 1,2-alpha-mannosidase: man1b1a (130079619), man1b1b (130089821).
Step 5: (GlcNAc)2 (Man)8 (Asn)1 <=> (GlcNAc)2 (Man)5 (Asn)1. G10694 + 3 H2O <=> G00012 + 3 D-Mannose (R12479, EC 3.2.1.113). Catalysed by mannosyl-oligosaccharide alpha-1,2-mannosidase: man1a2 (130076484), 130091504, man1a1 (130103251).

[Molybdenum cofactor biosynthesis, GTP => molybdenum cofactor (module M00880, complete in this genome)]
Step 1: GTP <=> (8S)-3',8-Cyclo-7,8-dihydroguanosine 5'-triphosphate. GTP + S-Adenosyl-L-methionine + Reduced acceptor <=> (8S)-3',8-Cyclo-7,8-dihydroguanosine 5'-triphosphate + 5'-Deoxyadenosine + L-Methionine + Acceptor (R09394, EC 4.1.99.22). Catalysed by GTP 3',8-cyclase / cyclic pyranopterin monophosphate synthase: mocs1 (130085149).
Step 2: (8S)-3',8-Cyclo-7,8-dihydroguanosine 5'-triphosphate <=> Precursor Z. (8S)-3',8-Cyclo-7,8-dihydroguanosine 5'-triphosphate + H2O <=> Precursor Z + Diphosphate (R11372, EC 4.6.1.17). Catalysed by GTP 3',8-cyclase / cyclic pyranopterin monophosphate synthase: mocs1.
Step 3: Precursor Z <=> Molybdopterin. Precursor Z + 2 Thiocarboxy-[sulfur-carrier protein] <=> Molybdopterin + 2 Sulfur-carrier protein (R09395, EC 2.8.1.12). Catalysed by molybdopterin synthase catalytic subunit: 130087142.
Step 4: Molybdopterin <=> Adenylated molybdopterin. ATP + Molybdopterin <=> Diphosphate + Adenylated molybdopterin (R09726, EC 2.7.7.75). Catalysed by gephyrin: gphna (130080297), gphnb (130096174).
Step 5: Adenylated molybdopterin <=> Molybdoenzyme molybdenum cofactor. Adenylated molybdopterin + Molybdate <=> Molybdoenzyme molybdenum cofactor + AMP + H2O (R09735, EC 2.10.1.1). Catalysed by gephyrin: gphna, gphnb.

[Guanine ribonucleotide degradation, GMP => Urate (module M00959, complete in this genome)]
Step 1: GMP <=> Guanosine. GMP + H2O <=> Guanosine + Orthophosphate (R01227, EC 3.1.3.5). Catalysed by 5'-nucleotidase: nt5c1aa, 130071364, nt5c2a, nt5c1ba, 130086041, nt5c2l1, nt5c2b, nt5c1ab, nt5c1bb; 5'-nucleotidase: nt5e.
Step 2: Guanosine <=> Guanine. Guanosine + Orthophosphate <=> Guanine + alpha-D-Ribose 1-phosphate (R02147, EC 2.4.2.1). Catalysed by purine-nucleoside phosphorylase: pnp5b, pnp4a, pnp5a, pnp6, pnp4b; purine-nucleoside/S-methyl-5'-thioadenosine phosphorylase / adenosine deaminase: lacc1.
Step 3: Guanine <=> Xanthine. Guanine + H2O <=> Xanthine + Ammonia (R01676, EC 3.5.4.3). Catalysed by guanine deaminase: gda (130070724).
Step 4: Xanthine <=> Urate. Reaction R02103 (xdh), as in step 7 of module M00958. Alternatively: Reaction R02107 (xdh), as in step 7 of module M00958.

[C21-Steroid hormone biosynthesis, progesterone => cortisol/cortisone (module M00109, complete in this genome)]
Step 1: Progesterone <=> 17alpha-Hydroxyprogesterone. Reaction R02211. No gene is listed for this step.
Step 2: 17alpha-Hydroxyprogesterone <=> 11-Deoxycortisol. 17alpha-Hydroxyprogesterone + [Reduced NADPH---hemoprotein reductase] + Oxygen <=> 11-Deoxycortisol + [Oxidized NADPH---hemoprotein reductase] + H2O (R03326, EC 1.14.14.16). Catalysed by steroid 21-monooxygenase: cyp21a2 (130070171).
Step 3: 11-Deoxycortisol <=> Cortisol. 11-Deoxycortisol + 2 Reduced ferredoxin + Oxygen + 2 H+ <=> Cortisol + 2 Oxidized ferredoxin + H2O (R02843, EC 1.14.15.4). Catalysed by steroid 11beta-monooxygenase: 130103912.
Step 4: Cortisol <=> Cortisone. Cortisol + NAD+ <=> Cortisone + NADH + H+ (R02834, EC 1.1.1.-). Catalysed by corticosteroid 11-beta-dehydrogenase isozyme 2: hsd11b2 (130099638). Alternatively: Cortisol + NADP+ <=> Cortisone + NADPH + H+ (R02836, EC 1.1.1.146). Catalysed by corticosteroid 11-beta-dehydrogenase isozyme 1: hsd11b1la (130089161), hsd11b1lb (130105597).

[Thyroid hormone biosynthesis, tyrosine => triiodothyronine/thyroxine (module M00043, complete in this genome)]
Step 1: L-Tyrosine <=> 3-Iodo-L-tyrosine. Hydroiodic acid + 3-Iodo-L-tyrosine <=> Iodine + L-Tyrosine (R03539, EC 1.11.1.8). Catalysed by thyroid peroxidase: tpo (130075798), epx (130106479).
Step 2: 3-Iodo-L-tyrosine <=> 3,5-Diiodo-L-tyrosine. Hydroiodic acid + 3,5-Diiodo-L-tyrosine <=> 3-Iodo-L-tyrosine + Iodine (R03973, EC 1.11.1.8). Catalysed by thyroid peroxidase: tpo, epx.
Step 3: 3,5-Diiodo-L-tyrosine <=> Triiodothyronine. 3-Iodo-L-tyrosine + 3,5-Diiodo-L-tyrosine + Hydrogen peroxide <=> Triiodothyronine + Dehydroalanine + 2 H2O (R03953, EC 1.11.1.8). Catalysed by thyroid peroxidase: tpo, epx.
Step 4: From the product of step 2: 3,5-Diiodo-L-tyrosine <=> Thyroxine. 2 3,5-Diiodo-L-tyrosine + Hydrogen peroxide <=> Thyroxine + Dehydroalanine + 2 H2O (R03208, EC 1.11.1.8). Catalysed by thyroid peroxidase: tpo, epx.

[Methionine degradation (module M00035, complete in this genome)]
Step 1: L-Methionine <=> S-Adenosyl-L-methionine. Orthophosphate + Diphosphate + S-Adenosyl-L-methionine <=> ATP + L-Methionine + H2O (R00177, EC 2.5.1.6). Catalysed by S-adenosylmethionine synthetase: mat2ab (130069096), mat2al (130071184), mat1a (130083082), mat2aa (130087119), mat2b (130095368).
Step 2: S-Adenosyl-L-methionine <=> S-Adenosyl-L-homocysteine. S-Adenosyl-L-methionine + DNA cytosine <=> S-Adenosyl-L-homocysteine + 5-Methylcytosine in DNA (R04858, EC 2.1.1.37). Catalysed by DNA (cytosine-5)-methyltransferase 1: dnmt1 (130086564); DNA (cytosine-5)-methyltransferase 3: dnmt3ab (130080266), dnmt3aa (130103157).
Step 3: S-Adenosyl-L-homocysteine <=> L-Homocysteine. S-Adenosyl-L-homocysteine + H2O <=> Adenosine + L-Homocysteine (R00192, EC 3.13.2.1). Catalysed by adenosylhomocysteinase: ahcyl2b (130069576), ahcyl1 (130094611), ahcy (130104075), ahcyl2a (130104453).
Step 4: L-Serine + L-Homocysteine <=> L-Cystathionine. L-Serine + L-Homocysteine <=> L-Cystathionine + H2O (R01290, EC 4.2.1.22). Catalysed by cystathionine beta-synthase: cbsb (130085850), cbsa (130087817).

[Adenine ribonucleotide biosynthesis, IMP => ADP,ATP (module M00049, complete in this genome)]
Step 1: IMP <=> N6-(1,2-Dicarboxyethyl)-AMP. GTP + IMP + L-Aspartate <=> GDP + Orthophosphate + N6-(1,2-Dicarboxyethyl)-AMP (R01135, EC 6.3.4.4). Catalysed by adenylosuccinate synthase: adss1 (130085688), adss2 (130102886).
Step 2: N6-(1,2-Dicarboxyethyl)-AMP <=> AMP. N6-(1,2-Dicarboxyethyl)-AMP <=> Fumarate + AMP (R01083, EC 4.3.2.2). Catalysed by adenylosuccinate lyase: adsl.
Step 3: AMP => ADP. ATP + AMP <=> 2 ADP (R00127, EC 2.7.4.3). Catalysed by adenylate kinase: ak7b (130070581), ak5l (130071790), ak1 (130089439), ak8 (130089853), ak2 (130089980), ak4 (130091130), ak5 (130097452); adenylate kinase: ak6 (130070738); adenylate/nucleoside-diphosphate kinase: ak9. Alternatively: Nucleoside triphosphate + AMP <=> NDP + ADP (R00333, EC 2.7.4.10). Catalysed by nucleoside-triphosphate--adenylate kinase: ak3 (130073504).
Step 4: ADP <=> ATP. ATP + NDP <=> ADP + Nucleoside triphosphate (R00331, EC 2.7.4.6). Catalysed by nucleoside-diphosphate kinase: nme3, 130077964, nme7, nme2a, 130095072, 130095073, nme6; adenylate/nucleoside-diphosphate kinase: ak9.

[Inositol phosphate metabolism, PI=> PIP2 => Ins(1,4,5)P3 => Ins(1,3,4,5)P4 (module M00130, complete in this genome)]
Step 1: 1-Phosphatidyl-D-myo-inositol <=> 1-Phosphatidyl-1D-myo-inositol 4-phosphate. ATP + 1-Phosphatidyl-D-myo-inositol <=> ADP + 1-Phosphatidyl-1D-myo-inositol 4-phosphate (R03361, EC 2.7.1.67). Catalysed by phosphatidylinositol 4-kinase A: 130072943, pi4kaa (130075877); phosphatidylinositol 4-kinase type 2: pi4k2b (130071391), pi4k2a (130076124); phosphatidylinositol 4-kinase B: pi4kb (130104406).
Step 2: 1-Phosphatidyl-1D-myo-inositol 4-phosphate <=> 1-Phosphatidyl-D-myo-inositol 4,5-bisphosphate. ATP + 1-Phosphatidyl-1D-myo-inositol 4-phosphate <=> ADP + 1-Phosphatidyl-D-myo-inositol 4,5-bisphosphate (R03469, EC 2.7.1.68). Catalysed by 1-phosphatidylinositol-4-phosphate 5-kinase: pip5k1ab (130070467), pip5k1cb (130075344), pip5k1ba (130076585), pip5k1ca (130089250), pip5k1bb (130091695), pip5k1aa (130097399); phosphatidylinositol-4-phosphate 5-kinase-like protein 1: pip5kl1 (130101584).
Step 3: 1-Phosphatidyl-D-myo-inositol 4,5-bisphosphate <=> D-myo-Inositol 1,4,5-trisphosphate. 1-Phosphatidyl-D-myo-inositol 4,5-bisphosphate + H2O <=> D-myo-Inositol 1,4,5-trisphosphate + 1,2-Diacyl-sn-glycerol (R03435, EC 3.1.4.11). Catalysed by phosphatidylinositol phospholipase C, gamma-1: plcg1 (130077783); phosphatidylinositol phospholipase C, delta: plcd1b (130070974), plcd1a (130083836), plcd3b (130087286), plcd3a (130094977), plcd4b (130096607), plcd4a (130100393); phosphatidylinositol phospholipase C, beta: plcb4a (130075784), 130075785, plcb3 (130078051), plcb2 (130085702); phosphatidylinositol phospholipase C, gamma-2: plcg2 (130094821); phosphatidylinositol phospholipase C, epsilon: plce1 (130080556); phosphatidylinositol phospholipase C, eta: plch2a (130082034), plch2b (130085604).
Step 4: D-myo-Inositol 1,4,5-trisphosphate <=> 1D-myo-Inositol 1,3,4,5-tetrakisphosphate. ATP + D-myo-Inositol 1,4,5-trisphosphate <=> ADP + 1D-myo-Inositol 1,3,4,5-tetrakisphosphate (R03433, EC 2.7.1.127). Catalysed by 1D-myo-inositol-triphosphate 3-kinase: itpkca (130096454), itpka (130100752), itpkb (130103005), itpkcb (130103875).

[Inositol phosphate metabolism, Ins(1,3,4,5)P4 => Ins(1,3,4)P3 => myo-inositol (module M00131, complete in this genome)]
Step 1: 1D-myo-Inositol 1,3,4,5-tetrakisphosphate <=> 1D-myo-Inositol 1,3,4-trisphosphate. 1D-myo-Inositol 1,3,4,5-tetrakisphosphate + H2O <=> 1D-myo-Inositol 1,3,4-trisphosphate + Orthophosphate (R03430, EC 3.1.3.56). Catalysed by inositol polyphosphate 5-phosphatase INPP5A: inpp5l (130081954); inositol polyphosphate 5-phosphatase INPP5J/K: inpp5jb (130069101), inpp5kb (130082877), inpp5ja (130087114), inpp5ka (130104304).
Step 2: 1D-myo-Inositol 1,3,4-trisphosphate <=> D-myo-Inositol 3,4-bisphosphate. 1D-myo-Inositol 1,3,4-trisphosphate + H2O <=> D-myo-Inositol 3,4-bisphosphate + Orthophosphate (R03427, EC 3.1.3.57). Catalysed by inositol polyphosphate 1-phosphatase: inpp1 (130086237).
Step 3: D-myo-Inositol 3,4-bisphosphate <=> 1D-myo-Inositol 3-phosphate. D-myo-Inositol 3,4-bisphosphate + H2O <=> 1D-myo-Inositol 3-phosphate + Orthophosphate (R04372, EC 3.1.3.66). Catalysed by inositol polyphosphate-4-phosphatase: inpp4aa (130078151), inpp4b (130082364).
Step 4: 1D-myo-Inositol 3-phosphate <=> myo-Inositol. 1D-myo-Inositol 3-phosphate + H2O <=> myo-Inositol + Orthophosphate (R01187, EC 3.1.3.25). Catalysed by myo-inositol-1(or 4)-monophosphatase: impa1 (130076054), impa2 (130077981).

[Glycosaminoglycan biosynthesis, linkage tetrasaccharide (module M00057, complete in this genome)]
Step 1: [Protein]-L-serine <=> (Xyl)1 (Ser)1. UDP-D-xylose + [Protein]-L-serine <=> UDP + G00154 (R05925, EC 2.4.2.26). Catalysed by protein xylosyltransferase: xylt2 (130085463), xylt1 (130090667).
Step 2: (Xyl)1 (Ser)1 <=> (Gal)1 (Xyl)1 (Ser)1. UDP-D-galactose + G00154 <=> UDP + G00155 (R05926, EC 2.4.1.133). Catalysed by xylosylprotein 4-beta-galactosyltransferase: b4galt7 (130084867).
Step 3: (Gal)1 (Xyl)1 (Ser)1 <=> (Gal)2 (Xyl)1 (Ser)1. UDP-D-galactose + G00155 <=> UDP + G00156 (R05927, EC 2.4.1.134). Catalysed by galactosylxylosylprotein 3-beta-galactosyltransferase: b3galt6 (130071800).
Step 4: (Gal)2 (Xyl)1 (Ser)1 <=> (Gal)2 (GlcA)1 (Xyl)1 (Ser)1. UDP-D-glucuronate + G00156 <=> UDP + G00157 (R05928, EC 2.4.1.135). Catalysed by galactosylgalactosylxylosylprotein 3-beta-glucuronosyltransferase 3: b3gat3 (130102712).

[Melatonin biosynthesis, animals, tryptophan => serotonin => melatonin (module M00037, complete in this genome)]
Step 1: L-Tryptophan <=> 5-Hydroxy-L-tryptophan. Tetrahydrobiopterin + L-Tryptophan + Oxygen <=> 5-Hydroxy-L-tryptophan + Dihydrobiopterin + H2O (R01814, EC 1.14.16.4). Catalysed by tryptophan 5-monooxygenase: tph1a (130073714), tph1b (130082993), tph2 (130094750).
Step 2: 5-Hydroxy-L-tryptophan <=> Serotonin. 5-Hydroxy-L-tryptophan <=> Serotonin + CO2 (R02701, EC 4.1.1.28). Catalysed by aromatic-L-amino-acid/L-tryptophan decarboxylase: ddc.
Step 3: Serotonin <=> N-Acetylserotonin. Acetyl-CoA + Serotonin <=> CoA + N-Acetylserotonin (R02911, EC 2.3.1.87). Catalysed by arylalkylamine N-acetyltransferase: aanat1 (130081164), aanat2 (130086874).
Step 4: N-Acetylserotonin <=> Melatonin. S-Adenosyl-L-methionine + N-Acetylserotonin <=> S-Adenosyl-L-homocysteine + Melatonin (R03130, EC 2.1.1.4). Catalysed by acetylserotonin O-methyltransferase: asmt2 (130073466), asmt (130105369).

[Histidine degradation, histidine => N-formiminoglutamate => glutamate (module M00045, complete in this genome)]
Step 1: L-Histidine <=> Urocanate. L-Histidine <=> Urocanate + Ammonia (R01168, EC 4.3.1.3). Catalysed by histidine ammonia-lyase: hal (130073705).
Step 2: Urocanate <=> 4-Imidazolone-5-propanoate. 4-Imidazolone-5-propanoate <=> Urocanate + H2O (R02914, EC 4.2.1.49). Catalysed by urocanate hydratase: uroc1 (130087531).
Step 3: 4-Imidazolone-5-propanoate <=> N-Formimino-L-glutamate. 4-Imidazolone-5-propanoate + H2O <=> N-Formimino-L-glutamate (R02288, EC 3.5.2.7). Catalysed by imidazolonepropionase: amdhd1 (130091414).
Step 4: N-Formimino-L-glutamate <=> N-Formyl-L-glutamate. Reaction R02286. No gene is listed for this step.
Step 5: N-Formyl-L-glutamate <=> L-Glutamate. Reaction R00525. No gene is listed for this step.
Alternative to steps 4-5: N-Formimino-L-glutamate <=> L-Glutamate. 5-Formiminotetrahydrofolate + L-Glutamate <=> Tetrahydrofolate + N-Formimino-L-glutamate (R02287, EC 2.1.2.5). Catalysed by glutamate formiminotransferase / formiminotetrahydrofolate cyclodeaminase: ftcd (130100400).

[Glycine cleavage system (module M00621, complete in this genome)]
Step 1: Glycine + Lipoylprotein <=> [Protein]-S8-aminomethyldihydrolipoyllysine + CO2 (R03425, EC 1.4.4.2). Catalysed by glycine cleavage system P protein (glycine dehydrogenase): gldc (130072244).
Step 2: [Protein]-S8-aminomethyldihydrolipoyllysine + Tetrahydrofolate <=> Dihydrolipoylprotein + 5,10-Methylenetetrahydrofolate + Ammonia (R04125, EC 2.1.2.10). Catalysed by glycine cleavage system T protein (aminomethyltransferase): amt (130094557).
Step 3: Dihydrolipoylprotein <=> Lipoylprotein. Dihydrolipoylprotein + NAD+ <=> Lipoylprotein + NADH + H+ (R03815, EC 1.8.1.4). Catalysed by dihydrolipoyl dehydrogenase: dldh.
Step 4: From the substrate of step 2: Glycine + Tetrahydrofolate <=> Ammonia + 5,10-Methylenetetrahydrofolate. Glycine + Tetrahydrofolate + NAD+ <=> 5,10-Methylenetetrahydrofolate + Ammonia + CO2 + NADH + H+ (R01221, EC 1.4.1.27). Catalysed by glycine cleavage system P protein (glycine dehydrogenase): gldc; dihydrolipoyl dehydrogenase: dldh; glycine cleavage system T protein (aminomethyltransferase): amt; glycine cleavage system H protein: gcsha (130071262), gcshb (130100383).

[Galactose degradation, Leloir pathway, galactose => alpha-D-glucose-1P (module M00632, complete in this genome)]
Step 1: D-Galactose <=> alpha-D-Galactose (R10619, EC 5.1.3.3). Catalysed by aldose 1-epimerase: galm (130083174).
Step 2: alpha-D-Galactose <=> alpha-D-Galactose 1-phosphate. ATP + alpha-D-Galactose <=> ADP + alpha-D-Galactose 1-phosphate (R01092, EC 2.7.1.6). Catalysed by galactokinase: galk1 (130105427).
Step 3: alpha-D-Galactose 1-phosphate + UDP-glucose <=> UDP-alpha-D-galactose + D-Glucose 1-phosphate. UDP-glucose + alpha-D-Galactose 1-phosphate <=> D-Glucose 1-phosphate + UDP-alpha-D-galactose (R00955, EC 2.7.7.12). Catalysed by UDPglucose--hexose-1-phosphate uridylyltransferase: galt (130078582).
Step 4: UDP-alpha-D-galactose <=> UDP-glucose. UDP-glucose <=> UDP-alpha-D-galactose (R00291, EC 5.1.3.2). Catalysed by UDP-glucose 4-epimerase: gale (130097492).

[Sulfoglycolipids biosynthesis, ceramide/1-alkyl-2-acylglycerol => sulfatide/seminolipid (module M00067, complete in this genome)]
Step 1: N-Acylsphingosine <=> Galactosylceramide. UDP-alpha-D-galactose + N-Acylsphingosine <=> UDP + Galactosylceramide (R01500, EC 2.4.1.47). Catalysed by ceramide galactosyltransferase: ugt8 (130089532).
Step 2: Galactosylceramide <=> Sulfatide. 3'-Phosphoadenylyl sulfate + Galactosylceramide <=> Adenosine 3',5'-bisphosphate + Sulfatide (R04017, EC 2.8.2.11). Catalysed by galactosylceramide sulfotransferase: 130078012, gal3st1a (130088113), gal3st1b (130094884).
Step 3: New starting compound: 1-Alkyl-2-acylglycerol <=> Galactosyl-1-alkyl-2-acylglycerol. 1-Alkyl-2-acylglycerol + UDP-alpha-D-galactose <=> Galactosyl-1-alkyl-2-acylglycerol + UDP (R10804, EC 2.4.1.47). Catalysed by ceramide galactosyltransferase: ugt8.
Step 4: Galactosyl-1-alkyl-2-acylglycerol <=> Seminolipid. 3'-Phosphoadenylyl sulfate + Galactosyl-1-alkyl-2-acylglycerol <=> Adenosine 3',5'-bisphosphate + Seminolipid (R10805, EC 2.8.2.11). Catalysed by galactosylceramide sulfotransferase: 130078012, gal3st1a, gal3st1b.

[Triacylglycerol biosynthesis (module M00089, complete in this genome)]
Step 1: sn-Glycerol 3-phosphate <=> 1-Acyl-sn-glycerol 3-phosphate. sn-Glycerol 3-phosphate + Acyl-CoA <=> 1-Acyl-sn-glycerol 3-phosphate + CoA (R00851, EC 2.3.1.15). Catalysed by glycerol-3-phosphate O-acyltransferase 1/2: gpat2 (130081887), gpam (130102806); glycerol-3-phosphate O-acyltransferase 3/4: gpat4 (130078295), 130081955, agpat9l (130088168), gpat3 (130102266).
Step 2: 1-Acyl-sn-glycerol 3-phosphate <=> Phosphatidate. Phosphatidate + CoA <=> 1-Acyl-sn-glycerol 3-phosphate + Acyl-CoA (R02241, EC 2.3.1.51). Catalysed by lysophosphatidate acyltransferase: agpat2 (130069389); lysocardiolipin and lysophospholipid acyltransferase: lclat1 (130090383); lysophospholipid acyltransferase 1/2: mboat1 (130072172), mboat2b (130075490), mboat2a (130080289); lysophosphatidic acid acyltransferase / lysophosphatidylinositol acyltransferase: agpat3 (130085506), agpat4 (130088281); lysophosphatidiate acyltransferase: agpat5 (130084141).
Step 3: Phosphatidate <=> 1,2-Diacyl-sn-glycerol. Phosphatidate + H2O <=> 1,2-Diacyl-sn-glycerol + Orthophosphate (R02239, EC 3.1.3.4). Catalysed by phospholipid phosphatase: ppap2d (130069073), plpp1b (130076727), plpp1a (130087131), plpp2b (130089170), plpp3 (130096132), plpp2a (130105596); phosphatidate phosphatase LPIN: zgc:123305 (130072979), lpin1a (130100745), lpin2 (130101654), lpin1b (130103085).
Step 4: 1,2-Diacyl-sn-glycerol <=> Triacylglycerol. Triacylglycerol + CoA <=> 1,2-Diacyl-sn-glycerol + Acyl-CoA (R02251, EC 2.3.1.20). Catalysed by diacylglycerol O-acyltransferase 1: dgat1a (130078537), dgat1b (130097203); diacylglycerol O-acyltransferase 2: mogat3b (130072045), dgat2 (130105523).

[UDP-GlcNAc biosynthesis, eukaryotes, Fru-6P => UDP-GlcNAc (module M00892, complete in this genome)]
Step 1: D-Fructose 6-phosphate <=> D-Glucosamine 6-phosphate. L-Glutamine + D-Fructose 6-phosphate <=> L-Glutamate + D-Glucosamine 6-phosphate (R00768, EC 2.6.1.16). Catalysed by glutamine---fructose-6-phosphate transaminase (isomerizing): gfpt1 (130082078), gfpt2 (130095376).
Step 2: D-Glucosamine 6-phosphate <=> N-Acetyl-D-glucosamine 6-phosphate. Acetyl-CoA + D-Glucosamine 6-phosphate <=> CoA + N-Acetyl-D-glucosamine 6-phosphate (R02058, EC 2.3.1.4). Catalysed by glucosamine-phosphate N-acetyltransferase: gnpnat1 (130101453).
Step 3: N-Acetyl-D-glucosamine 6-phosphate <=> N-Acetyl-alpha-D-glucosamine 1-phosphate (R08193, EC 5.4.2.3). Catalysed by phosphoacetylglucosamine mutase: pgm3 (130069537).
Step 4: N-Acetyl-alpha-D-glucosamine 1-phosphate <=> UDP-N-acetyl-alpha-D-glucosamine. UTP + N-Acetyl-alpha-D-glucosamine 1-phosphate <=> Diphosphate + UDP-N-acetyl-alpha-D-glucosamine (R00416, EC 2.7.7.23). Catalysed by UDP-N-acetylglucosamine/UDP-N-acetylgalactosamine diphosphorylase: uap1 (130091693), uap1l1 (130101617).

[Proline metabolism (module M00972, complete in this genome)]
Step 1: L-Ornithine <=> L-Glutamate 5-semialdehyde. L-Ornithine + 2-Oxoglutarate <=> L-Glutamate 5-semialdehyde + L-Glutamate (R00667, EC 2.6.1.13). Catalysed by ornithine--oxo-acid transaminase: oat (130069712).
Step 2: L-Glutamate 5-semialdehyde <=> (S)-1-Pyrroline-5-carboxylate. L-Glutamate 5-semialdehyde <=> (S)-1-Pyrroline-5-carboxylate + H2O (R03314). Non-enzymatic.
Step 3: (S)-1-Pyrroline-5-carboxylate <=> L-Proline. L-Proline + NAD+ <=> (S)-1-Pyrroline-5-carboxylate + NADH + H+ (R01248, EC 1.5.1.2). Catalysed by pyrroline-5-carboxylate reductase: 130072200, pycr1b (130076635), pycr1a (130095267), pycr3 (130100825). Alternatively: L-Proline + NADP+ <=> (S)-1-Pyrroline-5-carboxylate + NADPH + H+ (R01251, EC 1.5.1.2). Catalysed by pyrroline-5-carboxylate reductase: 130072200, pycr1b, pycr1a, pycr3.
Step 4: L-Proline <=> (S)-1-Pyrroline-5-carboxylate. L-Proline + Quinone <=> (S)-1-Pyrroline-5-carboxylate + Hydroquinone (R01253, EC 1.5.5.2). Catalysed by proline dehydrogenase: prodhb (130088136).

[GPI-anchor remodeling (module M00983, complete in this genome)]
Step 1: C22970 <=> C22971. C22970 + H2O <=> C22971 + Hexadecanoic acid (R13398, EC 3.-.-.-). Catalysed by GPI inositol-deacylase: pgap1 (130085935).
Step 2: C22971 <=> C22963. C22971 + H2O <=> C22963 + Ethanolamine phosphate (R13399, EC 3.1.-.-). Catalysed by ethanolamine phosphate phosphodiesterase: mppe1 (130070362).
Step 3: C22963 <=> C22964. C22963 + H2O <=> C22964 + Unsaturated fatty acid (R13394, EC 3.1.1.-). Catalysed by post-GPI attachment to proteins factor 3: pgap3 (130080469).
Step 4: C22964 <=> C22965. C22964 + Stearoyl-CoA <=> C22965 + CoA (R13396, EC 2.3.1.-). Catalysed by post-GPI attachment to proteins factor 2: pgap2 (130095363).

[C19-Steroid hormone biosynthesis, pregnenolone => testosterone => dihydrotestosterone (module M00976, complete in this genome)]
Step 1: Pregnenolone <=> 17alpha-Hydroxypregnenolone. Reaction R03783. No gene is listed for this step.
Step 2: 17alpha-Hydroxypregnenolone <=> Dehydroepiandrosterone. Reaction R08517. No gene is listed for this step.
Step 3: Dehydroepiandrosterone <=> Androstenedione. Dehydroepiandrosterone + NAD+ <=> Androstenedione + NADH + H+ (R01837, EC 1.1.1.145, 5.3.3.1). Catalysed by 3beta-hydroxy-Delta5-steroid dehydrogenase / steroid Delta-isomerase: hsd3b1.
Step 4: Androstenedione <=> Testosterone. Testosterone + NAD+ <=> Androstenedione + NADH + H+ (R01836, EC 1.1.1.239). Catalysed by 17beta-estradiol 17-dehydrogenase / 3alpha(17beta)-hydroxysteroid dehydrogenase (NAD+): hsd17b2 (130080378); 17beta-estradiol 17-dehydrogenase / 3alpha(17beta)-hydroxysteroid dehydrogenase (NAD+) / 3-oxoacyl-[acyl-carrier protein] reductase alpha subunit: hsd17b8 (130102356). Alternatively: Testosterone + NADP+ <=> Androstenedione + NADPH + H+ (R01838, EC 1.1.1.64). Catalysed by testosterone 17beta-dehydrogenase (NADP+): hsd17b3 (130072411).
Step 5: Testosterone <=> Dihydrotestosterone. Dihydrotestosterone + NADP+ <=> Testosterone + NADPH + H+ (R02497, EC 1.3.1.22). Catalysed by 3-oxo-5-alpha-steroid 4-dehydrogenase 1: srd5a1 (130087758); 3-oxo-5-alpha-steroid 4-dehydrogenase 2: srd5a2a (130087333), srd5a2b (130088216); 3-oxo-5-alpha-steroid 4-dehydrogenase 3 / polyprenol reductase: srd5a3 (130097540).

[Serine biosynthesis, glycerate-3P => serine (module M00020, complete in this genome)]
Step 1: 3-Phospho-D-glycerate <=> 3-Phosphonooxypyruvate. 3-Phospho-D-glycerate + NAD+ <=> 3-Phosphonooxypyruvate + NADH + H+ (R01513, EC 1.1.1.95). Catalysed by D-3-phosphoglycerate dehydrogenase / 2-oxoglutarate reductase: phgdh (130105463).
Step 2: 3-Phosphonooxypyruvate <=> O-Phospho-L-serine. O-Phospho-L-serine + 2-Oxoglutarate <=> 3-Phosphonooxypyruvate + L-Glutamate (R04173, EC 2.6.1.52). Catalysed by phosphoserine aminotransferase: psat1 (130069110).
